bin79.mdl (vicru93/Community-scale-metabolic-modelling-in-AD): Pyruvate metabolism
Organism: an organism or community that the file does not name
6 reactions and 10 genes.
The model file names no subsystems; reactions are grouped by the subsystem or pathway that their identifiers have in BiGG, VMH, KEGG or MetaCyc, so a group may be only a fragment of its pathway.

1. (R)-Lactaldehyde:NAD+ oxidoreductase, EC 1.1.1.78, 1.1.1.79, 1.1.1.21
   NAD + D-Lactaldehyde <=> NADH + H+ + 2-Oxopropanal  (cytosol)
   Genes: bin79.fa_assembly.RAST.CDS.615

2. Acetyl phosphate phosphohydrolase, EC 3.6.1.7
   H2O + Acetylphosphate => Phosphate + Acetate + H+  (cytosol)
   Genes: bin79.fa_assembly.RAST.CDS.1060 and bin79.fa_assembly.RAST.CDS.1060_mRNA

3. (S)-Malate:NADP+ oxidoreductase(oxaloacetate-decarboxylating), EC 1.1.1.40
   NADP + L-Malate => NADPH + CO2 + Pyruvate  (cytosol)
   Genes: bin79.fa_assembly.RAST.CDS.1168_mRNA and bin79.fa_assembly.RAST.CDS.1168

4. ATP:pyruvate,phosphate phosphotransferase, EC 2.7.9.1
   ATP + Phosphate + Pyruvate => PPi + AMP + Phosphoenolpyruvate + 2 H+  (cytosol)
   Genes: bin79.fa_assembly.RAST.CDS.611_mRNA and bin79.fa_assembly.RAST.CDS.611

5. phosphate:oxaloacetate carboxy-lyase (adding phosphate;phosphoenolpyruvate-forming), EC 4.1.1.31
   H2O + CO2 + Phosphoenolpyruvate => Phosphate + Oxaloacetate + H+  (cytosol)

6. oxaloacetate carboxy-lyase (pyruvate-forming), EC 1.1.1.38, 1.1.1.40, 4.1.1.112, 4.1.1.3
   Oxaloacetate + H+ => CO2 + Pyruvate  (cytosol)
   Genes: bin79.fa_assembly.RAST.CDS.987 and bin79.fa_assembly.RAST.CDS.987_mRNA and bin79.fa_assembly.RAST.CDS.482